Streptomyces_coelicolor_A3(2)_SEED_model (yw595/SEED): Butanol Biosynthesis
Organism: Streptomyces coelicolor A3(2)
3 reactions and 17 genes.

1. (S)-3-Hydroxybutanoyl-CoA hydro-lyase (rxn02167), EC 4.2.1.17
   (S)-3-Hydroxybutyryl-CoA <=> H2O + Crotonyl-CoA  (cytosol)
   Genes: (peg.1805) or (peg.338) or (peg.5099) or (peg.5411) or (peg.5926) or (peg.5971) or (peg.6685)

2. Butanoyl-CoA:(acceptor) 2,3-oxidoreductase (rxn00868), EC 1.3.1.44
   NADH + H+ + Crotonyl-CoA => NAD + Butyryl-CoA  (cytosol)
   Genes: (peg.1395) or (peg.1668) or (peg.2743) or (peg.3013) or (peg.4337) or (peg.6724)

3. (S)-3-Hydroxybutanoyl-CoA:NADP+ oxidoreductase (rxn01452), EC 1.1.1.157
   NADP + (S)-3-Hydroxybutyryl-CoA <=> NADPH + H+ + Acetoacetyl-CoA  (cytosol)
   Genes: (peg.1558) or (peg.5337) or (peg.6413) or (peg.951)